Pantothenate and CoA metabolism in an organism or community that the file does not name
Subsystem of S. cerevisiae genome-scale model (desmondlun/MOST), a genome-scale metabolic model of an organism or community that the file does not name. It holds 17 reactions.

1. 3-methyl-2-oxobutanoate hydroxymethyltransferase, EC 2.1.2.11
   (R)-3-methyl-2-oxobutanoate + 5,10-methylenetetrahydrofolate -> 2-dehydropantoate + tetrahydrofolate  (cytosol)

2. 2-dehydropantoate 2-reductase, EC 1.1.1.169
   2-dehydropantoate + NADPH -> (R)-pantoate + NADP(+)  (cytosol)

3. Pantoate--beta-alanine ligase, EC 6.3.2.1
   (R)-pantoate + ATP + beta-alanine -> (R)-pantothenate + AMP + diphosphate  (cytosol)

4. Pantothenate kinase, EC 2.7.1.33
   (R)-pantothenate + ATP -> ADP + (R)-4'-phosphopantothenate  (cytosol)

5. Phosphopantothenate-cysteine ligase, EC 6.3.2.5
   CTP + (R)-4'-phosphopantothenate + L-cysteine -> N-((R)-4'-phosphopantothenoyl)-L-cysteine + CMP + diphosphate  (cytosol)

6. Phosphopantothenate-cysteine decarboxylase, EC 4.1.1.36
   N-((R)-4'-phosphopantothenoyl)-L-cysteine -> CO2 + pantetheine 4'-phosphate  (cytosol)

7. Phospho-pantethiene adenylyltransferase, EC 2.7.7.3
   ATP + pantetheine 4'-phosphate -> dephospho-CoA + diphosphate  (cytosol)

8. Dephosphocoa kinase, EC 2.7.1.24
   ATP + dephospho-CoA -> ADP + CoA  (cytosol)

9. Ketol-acid reductoisomerase, mitochondrial, EC 1.1.1.86
   2-dehydropantoate + NADPH -> (R)-pantoate + NADP(+)  (mitochondria)

10. Hypothetical enzyme
   3 malonyl-CoA -> pimeloyl-CoA + 2 CO2 + 2 CoA  (cytosol)

11. 8-amino-7-oxononanoate synthase, EC 2.3.1.47
   pimeloyl-CoA + L-alanine <-> 8-amino-7-oxononanoate + CO2 + CoA  (cytosol)

12. Adenosylmethionine-8-amino-7-oxononanoate aminotransferase, EC 2.6.1.62
   8-amino-7-oxononanoate + S-adenosyl-L-methionine <-> 7,8-diaminononanoate + S-adenosyl-4-methylthio-2-oxobutanoate  (cytosol)

13. Dethiobiotin synthetase, EC 6.3.3.3
   7,8-diaminononanoate + ATP + CO2 <-> ADP + dethiobiotin + phosphate  (cytosol)

14. Biotin synthase, EC 2.8.1.6
   ATP + dethiobiotin + H2S + 2 NAD(+) <-> AMP + biotin + 2 NADH + diphosphate  (cytosol)

15. Phospho-pantethiene adenylyltransferase, EC 2.7.7.3
   ATP + pantetheine 4'-phosphate -> dephospho-CoA + diphosphate  (mitochondria)

16. Dephosphocoa kinase, EC 2.7.1.24
   ATP + dephospho-CoA -> ADP + CoA  (mitochondria)

17. Aspartate alpha-decarboxylase, EC 4.1.1.11
   L-aspartate -> beta-alanine + CO2  (cytosol)